One subsystem of SRR9206389.asm1 (Gibbons-Lab/2021_microbiome_course_data), a genome-scale metabolic model of an organism or community that the file does not name: 34 reactions and 18 genes.
The model file names no subsystems; reactions are grouped by the subsystem or pathway that their identifiers have in BiGG, VMH, KEGG or MetaCyc, so a group may be only a fragment of its pathway.

reaction | equation | compartment | EC | gene rule | PMID
D-alanine-D-alanine dipeptidase | D-Alanyl-D-alanine + H2O => 2 D-Alanine | cytosol | 3.4.13.22 | k141_66_80 | -
L-alanyl-gamma-L-glutamate peptidase | L-alanine-L-glutamate + H2O => L-Alanine + L-Glutamate | cytosol | 3.4.13.18 | k141_50_124 or k141_67_285 | -
Murein D,D-endopeptidase (murein5px4p) (periplasm) | H2O + Two disacharide linked murein units, pentapeptide crosslinked tetrapeptide (A2pm->D-ala) (middle of chain) => Two linked disacharide pentapeptide and tetrapeptide murein units (uncrosslinked, middle of chain) | periplasm | - | k141_50_107 or k141_58_59 or k141_94_79 | -
Murein D,D-endopeptidase (murein4px4px4p) (periplasm) | H2O + Three disacharide linked murein units (tetrapeptide crosslinked tetrapeptide (A2pm->D-ala) & tetrapeptide corsslinked tetrapeptide (A2pm->D-ala)) (middle of chain) => Three disacharide linked murein units (tetrapeptide crosslinked tetrapeptide (A2pm->D-ala), one uncrosslinked tetrapaptide) (middle of chain) | periplasm | - | k141_50_107 or k141_58_59 or k141_94_79 | -
Murein lytic transglycosylase (murein4px4p4p) (periplasm) | Three disacharide linked murein units (tetrapeptide crosslinked tetrapeptide (A2pm->D-ala), one uncrosslinked tetrapaptide) (middle of chain) => N-Acetyl-D-glucosamine(anhydrous)N-Acetylmuramyl-tetrapeptide + Two disacharide linked murein units, tetrapeptide corsslinked tetrapeptide (A2pm->D-ala) (middle of chain) | periplasm | - | k141_50_110 or k141_67_240 or k141_69_119 | -
N-Acetyl-D-glucosamine(anhydrous)N-Acetylmuramyl-tetrapeptide amidase (periplasm) | N-Acetyl-D-glucosamine(anhydrous)N-Acetylmuramyl-tetrapeptide + H2O => L-alanine-D-glutamate-meso-2,6-diaminoheptanedioate-D-alanine + N-Acetyl-D-glucosamine(anhydrous)N-Acetylmuramic acid | periplasm | - | k141_38_65 | -
Tetrapeptide L,D-carboxypeptidase (periplasm) | L-alanine-D-glutamate-meso-2,6-diaminoheptanedioate-D-alanine + H2O => L-alanine-D-glutamate-meso-2,6-diaminoheptanedioate + D-Alanine | periplasm | - | k141_58_59 | -
Tripeptide (LalaDgluMdap) transport via ABC system (periplasm) | L-alanine-D-glutamate-meso-2,6-diaminoheptanedioate [periplasm] + ATP [cytosol] + H2O [cytosol] => L-alanine-D-glutamate-meso-2,6-diaminoheptanedioate [cytosol] + ADP [cytosol] + H+ [cytosol] + Phosphate [cytosol] | several | - | k141_35_139 | -
UDP-N-acetylmuramate:L-alanyl-gamma-D-glutamyl-meso-diaminopimelate ligase | L-alanine-D-glutamate-meso-2,6-diaminoheptanedioate + ATP + UDP-N-acetylmuramate => ADP + H+ + Phosphate + UDP-N-acetylmuramoyl-L-alanyl-D-gamma-glutamyl-meso-2,6-diaminopimelate | cytosol | - | k141_36_44 | -
Tetrapeptide (LalaDgluMdapDala) transport via ABC system (periplasm) | L-alanine-D-glutamate-meso-2,6-diaminoheptanedioate-D-alanine [periplasm] + ATP [cytosol] + H2O [cytosol] => L-alanine-D-glutamate-meso-2,6-diaminoheptanedioate-D-alanine [cytosol] + ADP [cytosol] + H+ [cytosol] + Phosphate [cytosol] | several | - | k141_35_139 | -
Tetrapeptide L,D-carboxypeptidase | L-alanine-D-glutamate-meso-2,6-diaminoheptanedioate-D-alanine + H2O => L-alanine-D-glutamate-meso-2,6-diaminoheptanedioate + D-Alanine | cytosol | - | k141_27_6 | -
UDP-N-acetylmuramate:L-alanyl-gamma-D-glutamyl-meso-diaminopimelate-D-alanine ligase | L-alanine-D-glutamate-meso-2,6-diaminoheptanedioate-D-alanine + ATP + UDP-N-acetylmuramate => ADP + H+ + Phosphate + UDP-N-acetylmuramoyl-L-alanyl-D-gamma-glutamyl-meso-2,6-diaminopimelate-D-alanine | cytosol | - | k141_36_44 | -
UDP-N-acetylmuramoyl-L-alanyl-D-gamma-glutamyl-meso-2,6-diaminopimelate-D-alanine L,D-carboxypeptidase | H2O + UDP-N-acetylmuramoyl-L-alanyl-D-gamma-glutamyl-meso-2,6-diaminopimelate-D-alanine => D-Alanine + UDP-N-acetylmuramoyl-L-alanyl-D-gamma-glutamyl-meso-2,6-diaminopimelate | cytosol | - | k141_27_6 | -
GlcNAc-anhMurNAc transport in via proton symport (periplasm) | N-Acetyl-D-glucosamine(anhydrous)N-Acetylmuramic acid [periplasm] + H+ [periplasm] => N-Acetyl-D-glucosamine(anhydrous)N-Acetylmuramic acid [cytosol] + H+ [cytosol] | several | - | k141_66_24 | -
N-Acetyl-D-glucosamine(anhydrous)N-Acetylmuramyl beta -1,4-N-acetylglucosaminidase | N-Acetyl-D-glucosamine(anhydrous)N-Acetylmuramic acid + H2O => N-Acetyl-D-glucosamine + 1,6-anhydrous-N-Acetylmuramate | cytosol | - | k141_66_139 | -
N-acetylglucosamine kinase | N-Acetyl-D-glucosamine + ATP => N-Acetyl-D-glucosamine 6-phosphate + ADP + H+ | cytosol | 2.7.1.59 | - | -
1,6-anhydrous-N-Acetylmuramate kinase | 1,6-anhydrous-N-Acetylmuramate + ATP + H2O => N-acetylmuramate 6-phosphate + ADP + H+ | cytosol | - | - | -
N-Acetyl-D-glucosamine(anhydrous)N-Acetylmuramyl-tetrapeptide L,D-carboxypeptidase (periplasmic) | N-Acetyl-D-glucosamine(anhydrous)N-Acetylmuramyl-tetrapeptide + H2O => D-Alanine + N-Acetyl-D-glucosamine(anhydrous)N-Acetylmuramyl-tripeptide | periplasm | - | k141_58_59 | -
N-Acetyl-D-glucosamine(anhydrous)N-Acetylmuramyl-tripeptide amidase (periplasm) | N-Acetyl-D-glucosamine(anhydrous)N-Acetylmuramyl-tripeptide + H2O => L-alanine-D-glutamate-meso-2,6-diaminoheptanedioate + N-Acetyl-D-glucosamine(anhydrous)N-Acetylmuramic acid | periplasm | - | k141_38_65 | -
GlcNAc-anhMurNAc tripeptide transport in via proton symport (periplasm) | N-Acetyl-D-glucosamine(anhydrous)N-Acetylmuramyl-tripeptide [periplasm] + H+ [periplasm] => N-Acetyl-D-glucosamine(anhydrous)N-Acetylmuramyl-tripeptide [cytosol] + H+ [cytosol] | several | - | k141_66_24 | -
N-Acetyl-D-glucosamine(anhydrous)N-Acetylmuramyl-tripeptide amidase | N-Acetyl-D-glucosamine(anhydrous)N-Acetylmuramyl-tripeptide + H2O => L-alanine-D-glutamate-meso-2,6-diaminoheptanedioate + N-Acetyl-D-glucosamine(anhydrous)N-Acetylmuramic acid | cytosol | - | k141_38_65 | -
N-Acetyl-D-glucosamine(anhydrous)N-Acetylmuramyl-tripeptide beta -1,4-N-acetylglucosaminidase | N-Acetyl-D-glucosamine(anhydrous)N-Acetylmuramyl-tripeptide + H2O => N-Acetyl-D-glucosamine + 1,6-anhydrous-N-Acetylmuramyl-tripeptide | cytosol | - | k141_66_139 | -
Anhydrous-N-Acetylmuramyl-tripeptide amidase | 1,6-anhydrous-N-Acetylmuramyl-tripeptide + H2O => L-alanine-D-glutamate-meso-2,6-diaminoheptanedioate + 1,6-anhydrous-N-Acetylmuramate | cytosol | - | k141_38_65 | -
GlcNAc-anhMurNAc tetrapeptide transport in via proton symport (periplasm) | N-Acetyl-D-glucosamine(anhydrous)N-Acetylmuramyl-tetrapeptide [periplasm] + H+ [periplasm] => N-Acetyl-D-glucosamine(anhydrous)N-Acetylmuramyl-tetrapeptide [cytosol] + H+ [cytosol] | several | - | k141_66_24 | -
N-Acetyl-D-glucosamine(anhydrous)N-Acetylmuramyl-tetrapeptide amidase | N-Acetyl-D-glucosamine(anhydrous)N-Acetylmuramyl-tetrapeptide + H2O => L-alanine-D-glutamate-meso-2,6-diaminoheptanedioate-D-alanine + N-Acetyl-D-glucosamine(anhydrous)N-Acetylmuramic acid | cytosol | - | k141_38_65 | -
N-Acetyl-D-glucosamine(anhydrous)N-Acetylmuramyl-tetrapeptide L,D-carboxypeptidase | N-Acetyl-D-glucosamine(anhydrous)N-Acetylmuramyl-tetrapeptide + H2O => D-Alanine + N-Acetyl-D-glucosamine(anhydrous)N-Acetylmuramyl-tripeptide | cytosol | - | k141_27_6 | -
N-Acetyl-D-glucosamine(anhydrous)N-Acetylmuramyl-tetrapeptide beta -1,4-N-acetylglucosaminidase | N-Acetyl-D-glucosamine(anhydrous)N-Acetylmuramyl-tetrapeptide + H2O => N-Acetyl-D-glucosamine + 1,6-anhydrous-N-Acetylmuramyl-tetrapeptide | cytosol | - | k141_66_139 | -
Anhydrous-N-Acetylmuramyl-tetrapeptide amidase | 1,6-anhydrous-N-Acetylmuramyl-tetrapeptide + H2O => L-alanine-D-glutamate-meso-2,6-diaminoheptanedioate-D-alanine + 1,6-anhydrous-N-Acetylmuramate | cytosol | - | k141_38_65 | -
Anhydrous-N-Acetylmuramyl-tetrapeptide L,D-carboxypeptidase | 1,6-anhydrous-N-Acetylmuramyl-tetrapeptide + H2O => D-Alanine + 1,6-anhydrous-N-Acetylmuramyl-tripeptide | cytosol | - | k141_27_6 | -
Murein D,D-endopeptidase (murein4px4p) (periplasm) | H2O + Two disacharide linked murein units, tetrapeptide corsslinked tetrapeptide (A2pm->D-ala) (middle of chain) => Two linked disacharide tetrapeptide murein units (uncrosslinked, middle of chain) | periplasm | - | k141_50_107 or k141_58_59 or k141_94_79 | -
Murein lytic transglycosylase (murein4p4p) (periplasm) | Two linked disacharide tetrapeptide murein units (uncrosslinked, middle of chain) => 2 N-Acetyl-D-glucosamine(anhydrous)N-Acetylmuramyl-tetrapeptide | periplasm | - | k141_50_110 or k141_67_240 or k141_69_119 | -
Murein L,D-endopeptidase (murein5px3p) (periplasm) | H2O + Two disacharide linked murein units, pentapeptide corsslinked tripeptide (A2pm->A2pm) (middle of chain) => Two linked disacharide pentapeptide and tripeptide murein units (uncrosslinked, middle of chain) | periplasm | - | k141_0_88 or k141_69_193 or k141_70_21 | -
Murein lytic transglycosylase (murein4p3p) (periplasm) | Two linked disacharide tetrapeptide and tripeptide murein units (uncrosslinked, middle of chain) => N-Acetyl-D-glucosamine(anhydrous)N-Acetylmuramyl-tripeptide + N-Acetyl-D-glucosamine(anhydrous)N-Acetylmuramyl-tetrapeptide | periplasm | - | k141_50_110 or k141_67_240 or k141_69_119 | -
Murein lytic transglycosylase (murein3p3p) (periplasm) | Two linked disacharide tripeptide murein units (uncrosslinked, middle of chain) => 2 N-Acetyl-D-glucosamine(anhydrous)N-Acetylmuramyl-tripeptide | periplasm | - | k141_50_110 or k141_67_240 or k141_69_119 | -

Subsystem: Murein Recycling